AGORA2 Escherichia coli EC1864: Peptide metabolism
Organism: Escherichia coli EC1864
18 reactions and 11 genes.

- L-alanyl-L-aspartate + Water ⇌ L-alanine + L-aspartate in the cytosol. Hydrolysis of L-alanyl-L-aspartate (EC 3.4.11.23), encoded by (ECEC1864_RS23430 or WP_001018194.1) or ECEC1864_RS00340 or ECEC1864_RS09665 or ECEC1864_RS19375 or ECEC1864_RS22955 or (ECEC1864_RS29055 or ECEC1864_RS29050) or (WP_000133587.1 or ECEC1864_RS09030) or (ECEC1864_RS24595 or ECEC1864_RS29050 or ECEC1864_RS29055).
- L-alanyl-L-glutamine + Water ⇌ L-alanine + L-glutamine in the cytosol. Hydrolysis of L-alanyl-L-glutamine (EC 3.4.11.23), encoded by (ECEC1864_RS23430 or WP_001018194.1) or ECEC1864_RS00340 or ECEC1864_RS09665 or ECEC1864_RS19375 or ECEC1864_RS22955 or (ECEC1864_RS29050 or ECEC1864_RS29055) or (WP_000133587.1 or ECEC1864_RS09030) or (ECEC1864_RS24595 or ECEC1864_RS29050 or ECEC1864_RS29055).
- L-alanyl-L-glutamate + Water ⇌ L-alanine + L-glutamate in the cytosol. Hydrolysis of L-alanyl-L-glutamate (EC 3.4.11.23), encoded by (WP_001018194.1 or ECEC1864_RS23430) or ECEC1864_RS00340 or ECEC1864_RS09665 or ECEC1864_RS19375 or ECEC1864_RS22955 or (ECEC1864_RS29055 or ECEC1864_RS29050) or (ECEC1864_RS09030 or WP_000133587.1) or (ECEC1864_RS24595 or ECEC1864_RS29055 or ECEC1864_RS29050).
- L-alanylglycine + Water ⇌ L-alanine + Glycine in the cytosol. Hydrolysis of L-alanylglycine (EC 3.4.11.23), encoded by (WP_001018194.1 or ECEC1864_RS23430) or ECEC1864_RS00340 or ECEC1864_RS09665 or ECEC1864_RS19375 or ECEC1864_RS22955 or (ECEC1864_RS29050 or ECEC1864_RS29055) or (ECEC1864_RS09030 or WP_000133587.1) or (ECEC1864_RS29055 or ECEC1864_RS29050 or ECEC1864_RS24595).
- L-alanyl-L-histidine + Water ⇌ L-alanine + L-histidine in the cytosol. Hydrolysis of L-alanyl-L-histidine (EC 3.4.11.23), encoded by (WP_001018194.1 or ECEC1864_RS23430) or ECEC1864_RS00340 or ECEC1864_RS09665 or ECEC1864_RS19375 or ECEC1864_RS22955 or (ECEC1864_RS29050 or ECEC1864_RS29055) or (ECEC1864_RS09030 or WP_000133587.1) or (ECEC1864_RS24595 or ECEC1864_RS29055 or ECEC1864_RS29050).
- L-alanyl-L-leucine + Water ⇌ L-alanine + L-leucine in the cytosol. Hydrolysis of L-alanyl-L-leucine (EC 3.4.11.23), encoded by (WP_001018194.1 or ECEC1864_RS23430) or ECEC1864_RS00340 or ECEC1864_RS09665 or ECEC1864_RS19375 or ECEC1864_RS22955 or (ECEC1864_RS29055 or ECEC1864_RS29050) or (ECEC1864_RS09030 or WP_000133587.1) or (ECEC1864_RS24595 or ECEC1864_RS29050 or ECEC1864_RS29055).
- L-alanyl-L-threonine + Water ⇌ L-alanine + L-threonine in the cytosol. Hydrolysis of L-alanyl-L-threonine (EC 3.4.11.23), encoded by (ECEC1864_RS23430 or WP_001018194.1) or ECEC1864_RS00340 or ECEC1864_RS09665 or ECEC1864_RS19375 or ECEC1864_RS22955 or (ECEC1864_RS29055 or ECEC1864_RS29050) or (WP_000133587.1 or ECEC1864_RS09030) or (ECEC1864_RS29050 or ECEC1864_RS29055 or ECEC1864_RS24595).
- Water + L-methionyl-L-alanine ⇌ L-alanine + L-methionine in the cytosol. Hydrolysis of L-methionyl-L-alanine (EC 3.4.11.23), encoded by (ECEC1864_RS23430 or WP_001018194.1) or ECEC1864_RS00340 or ECEC1864_RS09665 or ECEC1864_RS19375 or ECEC1864_RS22955 or (ECEC1864_RS29055 or ECEC1864_RS29050) or (ECEC1864_RS09030 or WP_000133587.1) or (ECEC1864_RS24595 or ECEC1864_RS29055 or ECEC1864_RS29050).
- Glycyl-L-methionine + Water ⇌ Glycine + L-methionine in the cytosol. Hydrolysis of Glycyl-L-methionine (EC 3.4.11.23), encoded by (ECEC1864_RS23430 or WP_001018194.1) or ECEC1864_RS00340 or ECEC1864_RS09665 or ECEC1864_RS19375 or ECEC1864_RS22955 or (ECEC1864_RS29050 or ECEC1864_RS29055) or (ECEC1864_RS09030 or WP_000133587.1) or (ECEC1864_RS24595 or ECEC1864_RS29055 or ECEC1864_RS29050).
- Glycyl-L-asparagine + Water ⇌ L-asparagine + Glycine in the cytosol. Hydrolysis of Glycyl-L-asparagine (EC 3.4.11.23), encoded by (WP_001018194.1 or ECEC1864_RS23430) or ECEC1864_RS00340 or ECEC1864_RS09665 or ECEC1864_RS19375 or ECEC1864_RS22955 or (ECEC1864_RS29050 or ECEC1864_RS29055) or (WP_000133587.1 or ECEC1864_RS09030) or (ECEC1864_RS24595 or ECEC1864_RS29050 or ECEC1864_RS29055).
- Glycyl-L-aspartate + Water ⇌ L-aspartate + Glycine in the cytosol. Hydrolysis of Glycyl-L-aspartate (EC 3.4.11.23), encoded by (WP_001018194.1 or ECEC1864_RS23430) or ECEC1864_RS00340 or ECEC1864_RS09665 or ECEC1864_RS19375 or ECEC1864_RS22955 or (ECEC1864_RS29055 or ECEC1864_RS29050) or (ECEC1864_RS09030 or WP_000133587.1) or (ECEC1864_RS24595 or ECEC1864_RS29055 or ECEC1864_RS29050).
- Glycyl-L-glutamine + Water ⇌ L-glutamine + Glycine in the cytosol. Hydrolysis of Glycyl-L-glutamine (EC 3.4.11.23), encoded by (WP_001018194.1 or ECEC1864_RS23430) or ECEC1864_RS00340 or ECEC1864_RS09665 or ECEC1864_RS19375 or ECEC1864_RS22955 or (ECEC1864_RS29050 or ECEC1864_RS29055) or (WP_000133587.1 or ECEC1864_RS09030) or (ECEC1864_RS24595 or ECEC1864_RS29055 or ECEC1864_RS29050).
- Glycyl-L-glutamate + Water ⇌ L-glutamate + Glycine in the cytosol. Hydrolysis of Glycyl-L-glutamate (EC 3.4.11.23), encoded by (WP_001018194.1 or ECEC1864_RS23430) or ECEC1864_RS00340 or ECEC1864_RS09665 or ECEC1864_RS19375 or ECEC1864_RS22955 or (ECEC1864_RS29050 or ECEC1864_RS29055) or (ECEC1864_RS09030 or WP_000133587.1) or (ECEC1864_RS29055 or ECEC1864_RS29050 or ECEC1864_RS24595).
- Glycylleucine + Water ⇌ Glycine + L-leucine in the cytosol. Hydrolysis of Glycylleucine (EC 3.4.11.2), encoded by (ECEC1864_RS23430 or WP_001018194.1) or ECEC1864_RS00340 or ECEC1864_RS09665 or ECEC1864_RS19375 or ECEC1864_RS22955 or (ECEC1864_RS29055 or ECEC1864_RS29050) or (ECEC1864_RS09030 or WP_000133587.1) or (ECEC1864_RS29055 or ECEC1864_RS29050 or ECEC1864_RS24595).
- Glycylphenylalanine + Water ⇌ Glycine + L-phenylalanine in the cytosol. Hydrolysis of Glycylphenylalanine (EC 3.4.11.2), encoded by (WP_001018194.1 or ECEC1864_RS23430) or ECEC1864_RS00340 or ECEC1864_RS09665 or ECEC1864_RS19375 or ECEC1864_RS22955 or (ECEC1864_RS29055 or ECEC1864_RS29050) or (WP_000133587.1 or ECEC1864_RS09030) or (ECEC1864_RS29050 or ECEC1864_RS29055 or ECEC1864_RS24595).
- Glycylproline + Water ⇌ Glycine + L-proline in the cytosol. Hydrolysis of Prolylglycine (EC 3.4.13.18), encoded by (ECEC1864_RS23430 or WP_001018194.1) or ECEC1864_RS00340 or ECEC1864_RS09665 or ECEC1864_RS19375 or ECEC1864_RS22955 or (ECEC1864_RS29050 or ECEC1864_RS29055) or (ECEC1864_RS09030 or WP_000133587.1) or (ECEC1864_RS29050 or ECEC1864_RS29055 or ECEC1864_RS24595).
- Glycyl-L-tyrosine + Water ⇌ Glycine + L-tyrosine in the cytosol. Hydrolysis of Glycyl-L-tyrosine (EC 3.4.11.23), encoded by (ECEC1864_RS23430 or WP_001018194.1) or ECEC1864_RS00340 or ECEC1864_RS09665 or ECEC1864_RS19375 or ECEC1864_RS22955 or (ECEC1864_RS29050 or ECEC1864_RS29055) or (ECEC1864_RS09030 or WP_000133587.1) or (ECEC1864_RS29050 or ECEC1864_RS29055 or ECEC1864_RS24595).
- Gly-Cys + Water → L-cysteine + Glycine in the cytosol. Gly-Cys aminopeptidase, encoded by (WP_001018194.1 or ECEC1864_RS23430) or ECEC1864_RS00340 or ECEC1864_RS09665 or ECEC1864_RS19375 or ECEC1864_RS22955 or (ECEC1864_RS29050 or ECEC1864_RS29055) or (WP_000133587.1 or ECEC1864_RS09030) or (ECEC1864_RS24595 or ECEC1864_RS29050 or ECEC1864_RS29055).